One subsystem of AGORA2 Escherichia coli BCE001 MS16, a genome-scale metabolic model of Escherichia coli BCE001 MS16, version 2.01: 6 reactions and 6 genes.

1. CMP-N-acetylneuraminate:alpha-N-acetylneuraminyl-2,3-beta-D-galactoside alpha-2,8-N-acetylneuraminyltransferase
   CMP-N-acetyl-beta-neuraminate(2-) + alpha-N-acetylneuraminosyl-(2->3)-beta-D-galactosyl-(1->4)-beta-D-glucosylceramide(1-) ⇌ CMP + GD3 + H+  (cytosol)
   Genes: WP_000347237.1 or ECBCE001MS16_RS01390

2. CMP-N-acetylneuraminate:alpha-N-acetylneuraminyl-2,3-beta-D-galactoside alpha-2,8-N-acetylneuraminyltransferase
   alpha-N-Acetylneuraminyl-2,3-beta-D-galactosyl-R + CMP-N-acetyl-beta-neuraminate(2-) ⇌ alpha-N-Acetylneuraminyl-2,8-alpha-N-acetylneuraminyl-2,3-beta-D- galactosyl-R + CMP + H+  (cytosol)
   Genes: ECBCE001MS16_RS01390 or WP_000347237.1

3. Acylneuraminyl hydrolase
   N-acetylneuraminate + GT1b ⇌ GQ1 + H2O  (cytosol)
   Genes: WP_000871512.1

4. Acylneuraminyl hydrolase
   N-acetylneuraminate + D-galactosyl-N-acylsphingosine + H+ ⇌ N-Acetylneuraminyl-Galactosylceramide + H2O  (cytosol)
   Genes: WP_000871512.1

5. D-Galactosyl-N-acetyl-D-galactosaminyl-(N-acetylneuraminyl)-D- galactosyl-D-glucosylceramide galactohydrolase
   ganglioside GM1 + H2O ⇌ N-Acetyl-D-galactosaminyl-1,4-beta-N-acetylneuraminyl-2,3-alpha-D- galactosyl-1,4-beta-D-glucosylceramide + D-Galactose  (cytosol)
   Genes: ECBCE001MS16_RS01005

6. UDP-alpha-D-galactose:D-galactosyl-(1->4)-beta-D-glucosyl-R 3-beta-galactosyltransferase
   D-Galactosyl-1,4-beta-D-glucosyl-R + UDP-D-galactose(2-) ⇌ D-Galactosyl-1,3-beta-D-galactosyl-1,4-beta-D-glucosyl-R + H+ + UDP  (cytosol)
   Genes: WP_000139659.1 or ECBCE001MS16_RS00315

Subsystem: N-glycan degradation